One subsystem of LC1_DRAFT (liandut/iAL1080_ModelQCer), a genome-scale metabolic model of an organism or community that the file does not name: 21 reactions and 27 genes.
The model file names no subsystems; reactions are grouped by the subsystem or pathway that their identifiers have in BiGG, VMH, KEGG or MetaCyc, so a group may be only a fragment of its pathway.

reaction | equation | compartment | EC | gene rule | PMID
Amidase | H2O + 2 Phenylacetamide => Ammonium + Phenylacetic acid | cytosol | 3.5.1.11, 3.5.1.4 | EHJ91255_1 or EHJ91979_1 | -
3-deoxy-D-arabino-heptulosonate 7-phosphate synthetase | D-Erythrose 4-phosphate + H2O + Phosphoenolpyruvate => 2-Dehydro-3-deoxy-D-arabino-heptonate 7-phosphate + Phosphate | cytosol | 2.5.1.54 | EHJ91423_1 or EHJ93759_1 | -
3-dehydroquinate synthase | 2-Dehydro-3-deoxy-D-arabino-heptonate 7-phosphate => 3-Dehydroquinate + Phosphate | cytosol | 4.2.3.4 | EHJ93579_1 | -
3-dehydroquinate dehydratase, irreversible | 3-Dehydroquinate => 3-Dehydroshikimate + H2O | cytosol | 4.2.1.10 | EHJ93036_1 or EHJ94363_1 | -
Shikimate dehydrogenase | 3-Dehydroshikimate + H+ + NADPH <=> NADP+ + Shikimate | cytosol | 1.1.1.25, 1.1.1.282 | EHJ93669_1 | -
Shikimate kinase | ATP + Shikimate => ADP + H+ + Shikimate 5-phosphate | cytosol | 2.7.1.71 | EHJ93580_1 | -
3-phosphoshikimate 1-carboxyvinyltransferase | Phosphoenolpyruvate + Shikimate 5-phosphate <=> 5-O-(1-Carboxyvinyl)-3-phosphoshikimate + Phosphate | cytosol | 2.5.1.19 | - | -
Chorismate synthase | 5-O-(1-Carboxyvinyl)-3-phosphoshikimate => Chorismate + Phosphate | cytosol | 4.2.3.5 | EHJ92374_1 | -
Anthranilate synthase | Chorismate + L-Glutamine => Anthranilate + L-Glutamate + H+ + Pyruvate | cytosol | 4.1.3.27 | EHJ91445_1 or EHJ91446_1 or EHJ92335_1 or (EHJ91445_1 and EHJ91446_1) or (EHJ91446_1 and EHJ92335_1) | -
Anthranilate phosphoribosyltransferase | Anthranilate + 5-Phospho-alpha-D-ribose 1-diphosphate => Diphosphate + N-(5-Phospho-D-ribosyl)anthranilate | cytosol | 2.4.2.18 | EHJ91445_1 or EHJ91446_1 or EHJ92334_1 | -
Phosphoribosylanthranilate isomerase (irreversible) | N-(5-Phospho-D-ribosyl)anthranilate => 1-(2-Carboxyphenylamino)-1-deoxy-D-ribulose 5-phosphate | cytosol | 5.3.1.24 | - | -
Indole-3-glycerol-phosphate synthase | 1-(2-Carboxyphenylamino)-1-deoxy-D-ribulose 5-phosphate + H+ => C'-(3-Indolyl)-glycerol 3-phosphate + CO2 + H2O | cytosol | 4.1.1.48 | EHJ92333_1 | -
Tryptophan synthase (indoleglycerol phosphate) | C'-(3-Indolyl)-glycerol 3-phosphate + L-Serine => Glyceraldehyde 3-phosphate + H2O + L-Tryptophan | cytosol | 4.2.1.20 | EHJ91957_1 or EHJ91958_1 | -
Tryptophan synthase (indoleglycerol phosphate) | C'-(3-Indolyl)-glycerol 3-phosphate => Glyceraldehyde 3-phosphate + Indole | cytosol | 4.1.2.8, 4.2.1.20 | EHJ91957_1 or (EHJ92508_1 and EHJ92509_1) | -
Tryptophan synthase (indole) | Indole + L-Serine => H2O + L-Tryptophan | cytosol | 4.2.1.122, 4.2.1.20 | EHJ91958_1 or (EHJ92508_1 and EHJ92509_1) | -
Phenylalanine transaminase | 2-Oxoglutarate + L-Phenylalanine <=> L-Glutamate + Phenylpyruvate | cytosol | 2.6.1.1, 2.6.1.5, 2.6.1.57, 2.6.1.9 | EHJ91182_1 or EHJ91945_1 or EHJ93032_1 or EHJ93631_1 or EHJ93872_1 | -
Tyrosine transaminase | 2-Oxoglutarate + L-Tyrosine <=> 3-(4-Hydroxyphenyl)pyruvate + L-Glutamate | cytosol | 2.6.1.1, 2.6.1.5, 2.6.1.57, 2.6.1.9 | EHJ91182_1 or EHJ91945_1 or EHJ93032_1 or EHJ93631_1 or EHJ93872_1 | -
Tyrosine transaminase  irreversible | 3-(4-Hydroxyphenyl)pyruvate + L-Glutamate => 2-Oxoglutarate + L-Tyrosine | cytosol | 2.6.1.1, 2.6.1.5, 2.6.1.57, 2.6.1.9 | EHJ93032_1 | -
Chorismate mutase | Chorismate => Prephenate | cytosol | 5.4.99.5 | EHJ91631_1 | -
Prephenate dehydrogenase | NAD+ + Prephenate => 3-(4-Hydroxyphenyl)pyruvate + CO2 + NADH | cytosol | 1.3.1.12 | EHJ91632_1 or EHJ92809_1 | -
Prephenate dehydratase | H+ + Prephenate => CO2 + H2O + Phenylpyruvate | cytosol | 4.2.1.51, 4.2.1.91 | EHJ91631_1 | -

Subsystem: Tyrosine, Tryptophan, and Phenylalanine Metabolism